One subsystem of bsubtilis (hollowjellyfish0405/GEM-Analysis-gapseq-AlphaGEM-Zebrafish), a genome-scale metabolic model of an organism or community that the file does not name: 12 reactions and 25 genes.

1. Acetyl-CoA carbon-dioxide ligase, EC 2.1.3.15
   Acetyl-CoA + carboxybiotin -> Malonyl-CoA + BIOT  (cytosol)
   Genes: sp_C0SP93_C0SP93 and (sp_O31825_O31825 or sp_P54541_P54541) and sp_O34847_O34847

2. Malonyl-CoA:[acyl-carrier-protein] S-malonyltransferase, EC 2.3.1.39
   Malonyl-CoA + ACP -> CoA + Malonyl-acyl-carrierprotein-  (cytosol)
   Genes: sp_O07610_O07610 or sp_O31826_O31826 or sp_P23971_P23971 or sp_P94547_P94547 or sp_P96575_P96575 or sp_O34787_O34787 or sp_O34825_O34825

3. Octanoyl-[acyl-carrier protein]:malonyl-[acyl-carrier-protein] C-acyltransferase (decarboxylating), EC 2.3.1.180
   H+ + Octanoyl-ACP + Malonyl-acyl-carrierprotein- -> CO2 + 3-oxodecanoyl-acp + ACP  (cytosol)
   Genes: sp_O07610_O07610 or sp_O31826_O31826 or sp_P23971_P23971 or sp_P94547_P94547 or sp_P96575_P96575 or sp_O07600_O07600 or sp_O34340_O34340 or sp_O34746_O34746

4. acetyl-CoA:[acyl-carrier-protein] S-acetyltransferase, EC 2.3.1.38
   Acetyl-CoA + ACP <-> CoA + Acetyl-ACP  (cytosol)
   Genes: ((sp_O07610_O07610 or sp_O31826_O31826 or sp_P23971_P23971 or sp_P94547_P94547 or sp_P96575_P96575) and (sp_O31782_O31782 or sp_O31827_O31827 or sp_P40806_P40806 or sp_Q08787_Q08787) and (sp_P27206_P27206 or sp_P39845_P39845 or sp_P39846_P39846 or sp_P39847_P39847 or sp_P45745_P45745 or sp_P94459_P94459 or sp_Q04747_Q04747)) or sp_O07600_O07600 or sp_O34746_O34746

5. Acyl-[acyl-carrier-protein]:malonyl-[acyl-carrier-protein] C-acyltransferase (decarboxylating), EC 2.3.1.180
   H+ + Malonyl-acyl-carrierprotein- + Acetyl-ACP -> CO2 + Acetoacetyl-ACP + ACP  (cytosol)
   Genes: sp_O07610_O07610 or sp_O31826_O31826 or sp_P23971_P23971 or sp_P94547_P94547 or sp_P96575_P96575 or sp_O07600_O07600 or sp_O34340_O34340 or sp_O34746_O34746

6. Tetradecanoyl-[acyl-carrier protein]:malonyl-[acyl-carrier-protein] C-acyltransferase (decarboxylating), EC 2.3.1.180
   H+ + Myristoyl-ACP + Malonyl-acyl-carrierprotein- -> CO2 + 3-oxohexadecanoyl-acp + ACP  (cytosol)
   Genes: sp_O07610_O07610 or sp_O31826_O31826 or sp_P23971_P23971 or sp_P94547_P94547 or sp_P96575_P96575 or sp_O07600_O07600 or sp_O34340_O34340 or sp_O34746_O34746

7. dodecanoyl-[acyl-carrier-protein]:malonyl-[acyl-carrier-protein] C-acyltransferase (decarboxylating), EC 2.3.1.180
   H+ + Dodecanoyl-ACP + Malonyl-acyl-carrierprotein- -> CO2 + 3-oxotetradecanoyl-acp + ACP  (cytosol)
   Genes: sp_O07610_O07610 or sp_O31826_O31826 or sp_P23971_P23971 or sp_P94547_P94547 or sp_P96575_P96575 or sp_O07600_O07600 or sp_O34340_O34340 or sp_O34746_O34746

8. butyryl-[acyl-carrier protein]:malonyl-[acyl-carrier-protein] C-acyltransferase (decarboxylating), EC 2.3.1.180
   H+ + Butyryl-ACP + Malonyl-acyl-carrierprotein- -> CO2 + 3-Oxohexanoyl-[acp] + ACP  (cytosol)
   Genes: sp_O07610_O07610 or sp_O31826_O31826 or sp_P23971_P23971 or sp_P94547_P94547 or sp_P96575_P96575 or sp_O07600_O07600 or sp_O34340_O34340 or sp_O34746_O34746

9. Decanoyl-[acyl-carrier protein]:malonyl-[acyl-carrier-protein] C-acyltransferase (decarboxylating), EC 2.3.1.180
   H+ + Decanoyl-ACP + Malonyl-acyl-carrierprotein- -> CO2 + 3-oxododecanoyl-acp + ACP  (cytosol)
   Genes: sp_O07610_O07610 or sp_O31826_O31826 or sp_P23971_P23971 or sp_P94547_P94547 or sp_P96575_P96575 or sp_O07600_O07600 or sp_O34340_O34340 or sp_O34746_O34746

10. hexanoyl-[acyl-carrier protein]:malonyl-[acyl-carrier-protein] C-acyltransferase (decarboxylating), EC 2.3.1.180
   H+ + Hexanoyl-ACP + Malonyl-acyl-carrierprotein- -> CO2 + 3-oxooctanoyl-acp + ACP  (cytosol)
   Genes: sp_O07610_O07610 or sp_O31826_O31826 or sp_P23971_P23971 or sp_P94547_P94547 or sp_P96575_P96575 or sp_O07600_O07600 or sp_O34340_O34340 or sp_O34746_O34746

11. beta-ketoacyl-ACP synthase (2), EC 2.3.1.180
   H+ + Acetyl-CoA + Malonyl-acyl-carrierprotein- -> CO2 + CoA + Acetoacetyl-ACP  (cytosol)
   Genes: sp_O07600_O07600 or sp_O34746_O34746

12. Acetyl-CoA:carbon-dioxide ligase (ADP-forming), EC 2.1.3.15
   Acetyl-CoA + Carboxybiotin-carboxyl-carrier protein -> Malonyl-CoA + Holo-[carboxylase]  (cytosol)
   Genes: sp_C0SP93_C0SP93 and (sp_O31825_O31825 or sp_P54541_P54541) and sp_O34847_O34847

Genes: sp_C0SP93_C0SP93, sp_O31825_O31825, sp_P54541_P54541, sp_O34847_O34847, sp_O07610_O07610, sp_O31826_O31826, sp_P23971_P23971, sp_P94547_P94547, sp_P96575_P96575, sp_O07600_O07600, sp_O34340_O34340, sp_O34746_O34746, sp_O31782_O31782, sp_O31827_O31827, sp_P40806_P40806, sp_Q08787_Q08787, sp_P27206_P27206, sp_P39845_P39845, sp_P39846_P39846, sp_P39847_P39847, sp_P45745_P45745, sp_P94459_P94459, sp_Q04747_Q04747, sp_O34787_O34787, sp_O34825_O34825

Subsystem: fatty acid biosynthesis initiation I